208480.4 (emmamglass/ProbioticsAndWomensHealth): Cysteine and methionine metabolism
Organism: Bowdeniella nasicola
24 reactions and 30 genes.
The model file names no subsystems; reactions are grouped by the subsystem or pathway that their identifiers have in BiGG, VMH, KEGG or MetaCyc, so a group may be only a fragment of its pathway.
Identifiers like avu:BK816_06670 are KEGG genes, often of other species, which seem to stand in for this genome's matching genes.

1. (R)-2-hydroxyacid:NAD+ oxidoreductase (rxn04934_c), EC 1.1.1.272, 1.1.1.337
   (2R)-3-Sulfolactate + NAD <-> 3-Sulfopyruvate + NADH + H+  (cytosol)
   Genes: avu:BK816_06670

2. L-Cysteate:2-oxoglutarate aminotransferase (rxn33740_c), EC 2.6.1.1
   L-Cysteate + 2-Oxoglutarate <-> L-Glutamate + 3-Sulfopyruvate  (cytosol)
   Genes: cez:CBP52_09680

3. 3-Sulfino-L-Alanine:2-Oxoglutarate Aminotransferase (rxn33295_c), EC 2.6.1.1
   3-Sulfinoalanine + 2-Oxoglutarate <-> 3-Sulfinopyruvate + L-Glutamate  (cytosol)
   Genes: cez:CBP52_09680

4. CGT (rxn34671_c), EC 2.6.1.1, 2.6.1.3
   L-Glutamate + Mercaptopyruvate <-> 2-Oxoglutarate + L-Cysteine  (cytosol)
   Genes: cez:CBP52_09680

5. L-Cysteine Hydrogen-Sulfide-Lyase (Deaminating; Pyruvate-Forming) (rxn33352_c), EC 4.1.99.1, 4.4.1.1, 4.4.1.28
   H2O + L-Cysteine -> NH3 + Pyruvate + H+ + H2S  (cytosol)
   Genes: fia:NA23_01565 or bcv:Bcav_0562

6. L-Cystine L-Cysteine-Lyase (Deaminating) (rxn01735_c), EC 4.4.1.1, 4.4.1.8
   L-Cystine + H2O <-> Thiocysteine + NH3 + Pyruvate  (cytosol)
   Genes: fia:NA23_01565 or bcv:Bcav_0562

7. 3-Mercaptopyruvate:cyanide sulfurtransferase (rxn02229_c), EC 2.8.1.2
   Sulfite + Mercaptopyruvate <-> Pyruvate + H2S2O3  (cytosol)
   Genes: lmoi:VV02_20670

8. O-Acetyl-L-Homoserine:Hydrogen Sulfide S-(3-Amino-3-Carboxypropyl)Transferase (rxn35281_c), EC 2.5.1.49, 4.2.99.10
   O-Acetyl-L-homoserine + H2S -> Acetate + Homocysteine  (cytosol)
   Genes: avc:NCTC10951_02774

9. 5-Methyltetrahydropteroyltriglutamate---Homocysteine S-Methyltransferase (rxn35284_c), EC 2.1.1.14
   5-Methyltetrahydropteroyltri-L-glutamate + Homocysteine -> Tetrahydropteroyltri-L-glutamate + L-Methionine  (cytosol)
   Genes: mcu:HMPREF0573_10422 or gry:D7I44_01340

10. Methionine Adenosyltransferase (rxn28979_c), EC 2.5.1.6
   L-Methionine + H2O + ATP -> Phosphate + PPi + S-Adenosyl-L-methionine + H+  (cytosol)
   Genes: cax:CATYP_09685 or xya:ET471_14405

11. DNA (cytosine-5-)-methyltransferase (rxn35283_c), EC 2.1.1.37
   DNA cytosine + S-Adenosyl-L-methionine <-> DNA 5-methylcytosine + S-Adenosyl-homocysteine + H+  (cytosol)
   Genes: blau:DQQ01_14690 or pey:EE896_21945 or ank:AnaeK_3948 or tfl:RPIT_09115 or aeq:AEQU_2084 or djj:COP05_01960 or huw:FPZ11_07785 or mbh:MMB_0688

12. S-Adenosyl-L-homocysteine homocysteinylribohydrolase (rxn00143_c), EC 3.2.2.9
   H2O + S-Adenosyl-homocysteine <-> S-Ribosylhomocysteine + Adenine  (cytosol)
   Genes: acto:C3V41_08870

13. 5'-methylthioadenosine nucleosidase (rxn30734_c), EC 3.2.2.16, 3.2.2.9
   5-Methylthioadenosine + H2O <-> 5-Methylthio-D-ribose + Adenine  (cytosol)
   Genes: acto:C3V41_08870

14. S-Methyl-5'-Thioadenosine:Phosphate S-Methyl-5-Thio-Alpha-D-Ribosyl-Transferase (rxn01022_c), EC 2.4.2.28
   methylthioribose-1-phosphate + Adenine -> Phosphate + 5-Methylthioadenosine  (cytosol)
   Genes: thef:E1B22_09150

15. Putrescine Aminopropyltransferase (rxn28988_c), EC 2.5.1.16
   S-Adenosylmethioninamine + Putrescine <-> Spermidine + H+ + 5-Methylthioadenosine  (cytosol)
   Genes: pus:CKA81_16760

16. S-Adenosylmethioninamine:Spermidine 3-Aminopropyltransferase (rxn34576_c), EC 2.5.1.16, 2.5.1.22
   Spermine + H+ + 5-Methylthioadenosine <-> Spermidine + S-Adenosylmethioninamine  (cytosol)
   Genes: pus:CKA81_16760

17. S-(5-deoxy-D-ribos-5-yl)-L-homocysteine homocysteine-lyase[(4S)-4,5-dihydroxypentan-2,3-dione-forming] (rxn14169_c), EC 4.4.1.21
   S-Ribosylhomocysteine -> N-(3-Oxododecanoyl)homoserine lactone + Homocysteine  (cytosol)
   Genes: fsl:EJO69_08115

18. Cysteine Synthase (rxn32343_c), EC 2.5.1.47, 2.5.1.65
   H2S + O-Acetyl-L-serine -> Acetate + L-Cysteine  (cytosol)
   Genes: pei:H9L10_14900 or tes:BW730_07580

19. Serine Acetyltransferase (rxn27109_c), EC 2.3.1.30
   L-Serine + Acetyl-CoA <-> O-Acetyl-L-serine + CoA  (cytosol)
   Genes: ali:AZOLI_p40607 or actt:DDD63_08335

20. Beta-cystathionase (rxn30634_c), EC 4.4.1.8
   (2R)-2-azaniumyl-4-{[(2R)-2-azaniumyl-2-carboxylatoethyl]sulfanyl}butanoate + H2O -> Homocysteine + NH3 + Pyruvate  (cytosol)
   Genes: fia:NA23_01565 or bcv:Bcav_0562

21. 3-Mercaptolactate:NAD+ oxidoreductase (rxn02228_c), EC 1.1.1.27
   3-Mercaptolactate + NAD <-> Mercaptopyruvate + NADH + H+  (cytosol)
   Genes: fsl:EJO69_07595

22. L-Serine hydro-lyase (deaminating) (rxn00426_c), EC 4.3.1.17
   L-Serine <-> Dehydroalanine + H2O  (cytosol)
   Genes: asla:NCTC11923_00677

23. Homoserine O-Succinyltransferase (rxn33981_c), EC 2.3.1.46
   Succinyl-CoA + L-Homoserine -> O-Succinyl-L-homoserine + CoA  (cytosol)
   Genes: ssyi:EKG83_28255 or cfl:Cfla_0609

24. Acetyl-CoA:L-homoserine O-acetyltransferase (rxn01303_c), EC 2.3.1.31
   Acetyl-CoA + L-Homoserine -> CoA + O-Acetyl-L-homoserine  (cytosol)
   Genes: ssyi:EKG83_28255 or cfl:Cfla_0609

Genes: avu:BK816_06670, ali:AZOLI_p40607, actt:DDD63_08335, blau:DQQ01_14690, pey:EE896_21945, ank:AnaeK_3948, tfl:RPIT_09115, aeq:AEQU_2084, djj:COP05_01960, huw:FPZ11_07785, mbh:MMB_0688, acto:C3V41_08870, fia:NA23_01565, bcv:Bcav_0562, cax:CATYP_09685, xya:ET471_14405, mcu:HMPREF0573_10422, gry:D7I44_01340, fsl:EJO69_08115, fsl:EJO69_07595, thef:E1B22_09150, avc:NCTC10951_02774, cez:CBP52_09680, asla:NCTC11923_00677, ssyi:EKG83_28255, cfl:Cfla_0609, pei:H9L10_14900, tes:BW730_07580, lmoi:VV02_20670, pus:CKA81_16760